One subsystem of C3M10 (sirno/niche_expansion_data), a genome-scale metabolic model of an organism or community that the file does not name: 102 reactions and 117 genes.
The model file names no subsystems; reactions are grouped by the subsystem or pathway that their identifiers have in BiGG, VMH, KEGG or MetaCyc, so a group may be only a fragment of its pathway.

1. 2  hydroxymethyl phenol transport inout via proton symport
   H+ [extracellular space] + 2 Hydroxymethyl phenol [extracellular space] <=> H+ [cytosol] + 2 Hydroxymethyl phenol [cytosol]

2. 2 Phosphoglycolate transport inout via proton symport
   H+ [extracellular space] + 2-Phosphoglycolate [extracellular space] <=> 2-Phosphoglycolate [cytosol] + H+ [cytosol]

3. 3  AMP transport inout via proton symport
   3'-AMP [extracellular space] + H+ [extracellular space] <=> H+ [cytosol] + 3'-AMP [cytosol]

4. 3  CMP transport in via proton symport
   3'-cmp [extracellular space] + H+ [extracellular space] <=> H+ [cytosol] + 3'-cmp [cytosol]

5. Guanosine 3  phsophate transport inout via proton symport
   3'-GMP [extracellular space] + H+ [extracellular space] <=> H+ [cytosol] + 3'-GMP [cytosol]

6. 3  UMP transport in via proton symport
   3'-UMP [extracellular space] + H+ [extracellular space] <=> H+ [cytosol] + 3'-UMP [cytosol]

7. N-Acetyl-D-glucosamine transport via PEP:Pyr PTS
   Phosphoenolpyruvate [cytosol] + N-Acetyl-D-glucosamine [extracellular space] => N-Acetyl-D-glucosamine 6-phosphate [cytosol] + Pyruvate [cytosol]
   Genes: SEED_fig_6666666_304727_peg_2636 or (SEED_fig_6666666_304727_peg_1058 and SEED_fig_6666666_304727_peg_2636)

8. N acetyl D mannosamine proton symport
   N-Acetyl-D-mannosamine [extracellular space] + H+ [extracellular space] => N-Acetyl-D-mannosamine [cytosol] + H+ [cytosol]

9. L-alanine transport via ABC system
   ATP [cytosol] + H2O [cytosol] + L-Alanine [extracellular space] => ADP [cytosol] + L-Alanine [cytosol] + H+ [cytosol] + Phosphate [cytosol]
   Genes: (SEED_fig_6666666_304727_peg_1650 and SEED_fig_6666666_304727_peg_1653 and SEED_fig_6666666_304727_peg_2227 and SEED_fig_6666666_304727_peg_325) or (SEED_fig_6666666_304727_peg_1652 and SEED_fig_6666666_304727_peg_2513 and SEED_fig_6666666_304727_peg_2544 and SEED_fig_6666666_304727_peg_324)

10. L-arabinose transport via ABC system, EC 3.6.3.17
   ATP [cytosol] + H2O [cytosol] + L-Arabinose [extracellular space] => ADP [cytosol] + L-Arabinose [cytosol] + H+ [cytosol] + Phosphate [cytosol]
   Genes: SEED_fig_6666666_304727_peg_3616

11. Arbutin transport via PEPPyr PTS
   Phosphoenolpyruvate [cytosol] + Arbutin [extracellular space] => Arbutin 6-phosphate [cytosol] + Pyruvate [cytosol]
   Genes: SEED_fig_6666666_304727_peg_1058 and SEED_fig_6666666_304727_peg_2636

12. L-aspartate transport via ABC system, EC 3.6.3.21
   ATP [cytosol] + H2O [cytosol] + L-Aspartate [extracellular space] => ADP [cytosol] + L-Aspartate [cytosol] + H+ [cytosol] + Phosphate [cytosol]
   Genes: SEED_fig_6666666_304727_peg_111 and SEED_fig_6666666_304727_peg_4227

13. Cadminum transport out via antiport
   Cadmium [cytosol] + H+ [extracellular space] + Potassium [extracellular space] => H+ [cytosol] + Potassium [cytosol] + Cadmium [extracellular space]

14. Cellobiose transport via ATP transporter
   ATP [cytosol] + H2O [cytosol] + Cellobiose [extracellular space] => ADP [cytosol] + H+ [cytosol] + Phosphate [cytosol] + Cellobiose [cytosol]
   Genes: SEED_fig_6666666_304727_peg_1354

15. Choline transport via ABC system
   ATP [cytosol] + H2O [cytosol] + Choline [extracellular space] => ADP [cytosol] + Choline [cytosol] + H+ [cytosol] + Phosphate [cytosol]
   Genes: SEED_fig_6666666_304727_peg_4227 or SEED_fig_6666666_304727_peg_4249

16. Choline sulfate transport in via ABC system
   ATP [cytosol] + H2O [cytosol] + Choline sulfate [extracellular space] => ADP [cytosol] + H+ [cytosol] + Phosphate [cytosol] + Choline sulfate [cytosol]
   Genes: SEED_fig_6666666_304727_peg_4227

17. L-carnitine transport via ABC system
   ATP [cytosol] + H2O [cytosol] + L-Carnitine [extracellular space] => ADP [cytosol] + L-Carnitine [cytosol] + H+ [cytosol] + Phosphate [cytosol]
   Genes: SEED_fig_6666666_304727_peg_4227

18. Chromate transport out via proton antiport
   H+ [extracellular space] + Chromate [cytosol] => H+ [cytosol] + Chromate [extracellular space]
   Genes: SEED_fig_6666666_304727_peg_1509 or SEED_fig_6666666_304727_peg_3302

19. Crotonobetaine transport in via ABC system
   ATP [cytosol] + H2O [cytosol] + Crotonobetaine [extracellular space] => ADP [cytosol] + Crotonobetaine [cytosol] + H+ [cytosol] + Phosphate [cytosol]
   Genes: SEED_fig_6666666_304727_peg_4227

20. Copper export via ATPase, EC 3.6.3.4
   ATP [cytosol] + Cu2+ [cytosol] + H2O [cytosol] => ADP [cytosol] + H+ [cytosol] + Phosphate [cytosol] + Cu2+ [extracellular space]
   Genes: SEED_fig_6666666_304727_peg_2886

21. Diacetyl transport out via proton antiport
   H+ [extracellular space] + Diacetyl [cytosol] => H+ [cytosol] + Diacetyl [extracellular space]

22. D-alanine transport via proton symport
   D-Alanine [extracellular space] + H+ [extracellular space] <=> D-Alanine [cytosol] + H+ [cytosol]
   Genes: SEED_fig_6666666_304727_peg_3039 or SEED_fig_6666666_304727_peg_673

23. Dipeptide transport via ABC system  cgly
   ATP [cytosol] + H2O [cytosol] + Cys-Gly [extracellular space] => ADP [cytosol] + Cys-Gly [cytosol] + H+ [cytosol] + Phosphate [cytosol]
   Genes: SEED_fig_6666666_304727_peg_3246 and SEED_fig_6666666_304727_peg_4808

24. D-serine transport via proton symport
   H+ [extracellular space] + D-Serine [extracellular space] <=> H+ [cytosol] + D-Serine [cytosol]
   Genes: SEED_fig_6666666_304727_peg_673

25. 1-deoxy-d-xyluose transport
   1-deoxy-D-xylulose [extracellular space] <=> 1-deoxy-D-xylulose [periplasm]

26. Iron (II) transport via ABC system
   ATP [cytosol] + H2O [cytosol] + Fe2+ [extracellular space] => ADP [cytosol] + Fe2+ [cytosol] + H+ [cytosol] + Phosphate [cytosol]
   Genes: SEED_fig_6666666_304727_peg_1631 or SEED_fig_6666666_304727_peg_3828 or (SEED_fig_6666666_304727_peg_2900 and SEED_fig_6666666_304727_peg_4370)

27. Iron (III) transport via ABC system, EC 3.6.3.30
   ATP [cytosol] + H2O [cytosol] + Fe3+ [extracellular space] => ADP [cytosol] + Fe3+ [cytosol] + H+ [cytosol] + Phosphate [cytosol]
   Genes: SEED_fig_6666666_304727_peg_2818 or SEED_fig_6666666_304727_peg_604 or (SEED_fig_6666666_304727_peg_2818 and SEED_fig_6666666_304727_peg_604) or (SEED_fig_6666666_304727_peg_2900 and SEED_fig_6666666_304727_peg_4370)

28. Iron  III  dicitrate transport via ABC system
   ATP [cytosol] + H2O [cytosol] + 2 Citrate [extracellular space] + Fe3+ [extracellular space] => ADP [cytosol] + 2 Citrate [cytosol] + Fe3+ [cytosol] + H+ [cytosol] + Phosphate [cytosol]
   Genes: SEED_fig_6666666_304727_peg_2818 or SEED_fig_6666666_304727_peg_604 or (SEED_fig_6666666_304727_peg_2818 and SEED_fig_6666666_304727_peg_604)

29. D-fructose transport via PEP:Pyr PTS
   Phosphoenolpyruvate [cytosol] + D-Fructose [extracellular space] => D-Fructose 1-phosphate [cytosol] + Pyruvate [cytosol]
   Genes: SEED_fig_6666666_304727_peg_2636 or SEED_fig_6666666_304727_peg_4487 or (SEED_fig_6666666_304727_peg_1058 and SEED_fig_6666666_304727_peg_2636) or (SEED_fig_6666666_304727_peg_1058 and SEED_fig_6666666_304727_peg_2636 and SEED_fig_6666666_304727_peg_4487)

30. D-galactose transport via ABC system, EC 3.6.3.17
   ATP [cytosol] + H2O [cytosol] + D-Galactose [extracellular space] => ADP [cytosol] + D-Galactose [cytosol] + H+ [cytosol] + Phosphate [cytosol]
   Genes: SEED_fig_6666666_304727_peg_3616

31. Galactitol transport via PEP:Pyr PTS
   Phosphoenolpyruvate [cytosol] + Galactitol [extracellular space] => Galactitol 1-phosphate [cytosol] + Pyruvate [cytosol]
   Genes: SEED_fig_6666666_304727_peg_2636

32. D-glucosamine transport via PEP:Pyr PTS
   Phosphoenolpyruvate [cytosol] + D-Glucosamine [extracellular space] => D-Glucosamine 6-phosphate [cytosol] + Pyruvate [cytosol]
   Genes: SEED_fig_6666666_304727_peg_2636 or (SEED_fig_6666666_304727_peg_1058 and SEED_fig_6666666_304727_peg_2636)

33. Gamma butyrobetaine transport in via ABC system
   ATP [cytosol] + H2O [cytosol] + Gamma-butyrobetaine [extracellular space] => ADP [cytosol] + Gamma-butyrobetaine [cytosol] + H+ [cytosol] + Phosphate [cytosol]
   Genes: SEED_fig_6666666_304727_peg_4227

34. D-glucose transport via ABC system, EC 3.6.3.17
   ATP [cytosol] + H2O [cytosol] + D-Glucose [extracellular space] => ADP [cytosol] + D-Glucose [cytosol] + H+ [cytosol] + Phosphate [cytosol]
   Genes: SEED_fig_6666666_304727_peg_2825 and SEED_fig_6666666_304727_peg_2826 and SEED_fig_6666666_304727_peg_368

35. D-gluconate transport via proton symport, reversible
   D-Gluconate [extracellular space] + H+ [extracellular space] <=> D-Gluconate [cytosol] + H+ [cytosol]

36. D-glucose transport via PEP:Pyr PTS
   Phosphoenolpyruvate [cytosol] + D-Glucose [extracellular space] => D-Glucose 6-phosphate [cytosol] + Pyruvate [cytosol]
   Genes: SEED_fig_6666666_304727_peg_2636 or (SEED_fig_6666666_304727_peg_1058 and SEED_fig_6666666_304727_peg_2636)

37. D-glucuronate transport via proton symport, reversible
   D-Glucuronate [extracellular space] + H+ [extracellular space] <=> D-Glucuronate [cytosol] + H+ [cytosol]

38. L-glutamine transport via ABC system, EC 3.6.3.21
   ATP [cytosol] + H2O [cytosol] + L-Glutamine [extracellular space] => ADP [cytosol] + L-Glutamine [cytosol] + H+ [cytosol] + Phosphate [cytosol]
   Genes: SEED_fig_6666666_304727_peg_550 or (SEED_fig_6666666_304727_peg_2388 and SEED_fig_6666666_304727_peg_550)

39. L-glutamate transport via ABC system, EC 3.6.3.21
   ATP [cytosol] + H2O [cytosol] + L-Glutamate [extracellular space] => ADP [cytosol] + L-Glutamate [cytosol] + H+ [cytosol] + Phosphate [cytosol]
   Genes: (SEED_fig_6666666_304727_peg_111 and SEED_fig_6666666_304727_peg_4227) or (SEED_fig_6666666_304727_peg_549 and SEED_fig_6666666_304727_peg_550)

40. Glycine transport via ABC system
   ATP [cytosol] + H2O [cytosol] + Glycine [periplasm] => ADP [cytosol] + Glycine [cytosol] + H+ [cytosol] + Phosphate [cytosol]
   Genes: (SEED_fig_6666666_304727_peg_2125 and SEED_fig_6666666_304727_peg_2126 and SEED_fig_6666666_304727_peg_2127 and SEED_fig_6666666_304727_peg_2128) or (SEED_fig_6666666_304727_peg_2511 and SEED_fig_6666666_304727_peg_2512 and SEED_fig_6666666_304727_peg_2513 and SEED_fig_6666666_304727_peg_2514 and SEED_fig_6666666_304727_peg_2515)

41. Glycine betaine transport via ABC system
   ATP [cytosol] + H2O [cytosol] + Glycine betaine [extracellular space] => ADP [cytosol] + Glycine betaine [cytosol] + H+ [cytosol] + Phosphate [cytosol]
   Genes: SEED_fig_6666666_304727_peg_2832 or SEED_fig_6666666_304727_peg_4227 or (SEED_fig_6666666_304727_peg_2832 and SEED_fig_6666666_304727_peg_3097)

42. Glycine betaine transport via proton symport, reversible
   Glycine betaine [extracellular space] + H+ [extracellular space] <=> Glycine betaine [cytosol] + H+ [cytosol]
   Genes: SEED_fig_6666666_304727_peg_93

43. Sn-Glycerol 3-phosphate transport via ABC system, EC 3.6.3.20
   ATP [cytosol] + H2O [cytosol] + Glycerol 3-phosphate [extracellular space] => ADP [cytosol] + Glycerol 3-phosphate [cytosol] + H+ [cytosol] + Phosphate [cytosol]
   Genes: SEED_fig_6666666_304727_peg_2065 or (SEED_fig_6666666_304727_peg_2063 and SEED_fig_6666666_304727_peg_2064) or (SEED_fig_6666666_304727_peg_2062 and SEED_fig_6666666_304727_peg_2063 and SEED_fig_6666666_304727_peg_2827) or (SEED_fig_6666666_304727_peg_4432 and SEED_fig_6666666_304727_peg_4433 and SEED_fig_6666666_304727_peg_4434 and SEED_fig_6666666_304727_peg_4435)

44. Hexanesulfonate transport via ABC system
   ATP [cytosol] + H2O [cytosol] + Hexanesulfonate [extracellular space] => ADP [cytosol] + H+ [cytosol] + Phosphate [cytosol] + Hexanesulfonate [cytosol]
   Genes: SEED_fig_6666666_304727_peg_903 and SEED_fig_6666666_304727_peg_904

45. L-histidine transport via ABC system, EC 3.6.3.21
   ATP [cytosol] + H2O [cytosol] + L-Histidine [extracellular space] => ADP [cytosol] + H+ [cytosol] + L-Histidine [cytosol] + Phosphate [cytosol]
   Genes: SEED_fig_6666666_304727_peg_4627 and SEED_fig_6666666_304727_peg_4630

46. Hydroquinone transport inout via proton symport
   H+ [extracellular space] + Hydroquinone [extracellular space] <=> H+ [cytosol] + Hydroquinone [cytosol]

47. L-isoleucine transport via ABC system
   ATP [cytosol] + H2O [cytosol] + L-Isoleucine [extracellular space] => ADP [cytosol] + H+ [cytosol] + L-Isoleucine [cytosol] + Phosphate [cytosol]
   Genes: (SEED_fig_6666666_304727_peg_1650 and SEED_fig_6666666_304727_peg_1653 and SEED_fig_6666666_304727_peg_2227 and SEED_fig_6666666_304727_peg_325) or (SEED_fig_6666666_304727_peg_1652 and SEED_fig_6666666_304727_peg_2513 and SEED_fig_6666666_304727_peg_2544 and SEED_fig_6666666_304727_peg_324)

48. Inositol transport in via ABC transport
   ATP [cytosol] + H2O [cytosol] + Myo-Inositol [extracellular space] => ADP [cytosol] + H+ [cytosol] + Myo-Inositol [cytosol] + Phosphate [cytosol]
   Genes: SEED_fig_6666666_304727_peg_384

49. Lactose transport via ABC system (import)
   ATP [cytosol] + H2O [cytosol] + Lactose [extracellular space] => ADP [cytosol] + H+ [cytosol] + Lactose [cytosol] + Phosphate [cytosol]
   Genes: SEED_fig_6666666_304727_peg_2062 and SEED_fig_6666666_304727_peg_2826

50. Cysteate transport via ABC system
   ATP [cytosol] + H2O [cytosol] + L-Cysteate [extracellular space] => ADP [cytosol] + H+ [cytosol] + Phosphate [cytosol] + L-Cysteate [cytosol]
   Genes: SEED_fig_6666666_304727_peg_903 and SEED_fig_6666666_304727_peg_904

51. L-leucine transport via ABC system
   ATP [cytosol] + H2O [cytosol] + L-Leucine [extracellular space] => ADP [cytosol] + H+ [cytosol] + L-Leucine [cytosol] + Phosphate [cytosol]
   Genes: (SEED_fig_6666666_304727_peg_1650 and SEED_fig_6666666_304727_peg_1653 and SEED_fig_6666666_304727_peg_2227 and SEED_fig_6666666_304727_peg_325) or (SEED_fig_6666666_304727_peg_1652 and SEED_fig_6666666_304727_peg_2513 and SEED_fig_6666666_304727_peg_2544 and SEED_fig_6666666_304727_peg_324) or (SEED_fig_6666666_304727_peg_1652 and SEED_fig_6666666_304727_peg_2513 and SEED_fig_6666666_304727_peg_324 and SEED_fig_6666666_304727_peg_763)

52. L lysine transport out via proton antiport reversible
   L-Lysine [cytosol] + H+ [extracellular space] => H+ [cytosol] + L-Lysine [extracellular space]
   Genes: SEED_fig_6666666_304727_peg_998

53. Maltose transport via ABC system, EC 3.6.3.19
   ATP [cytosol] + H2O [cytosol] + Maltose [extracellular space] => ADP [cytosol] + H+ [cytosol] + Maltose [cytosol] + Phosphate [cytosol]
   Genes: SEED_fig_6666666_304727_peg_2065 or SEED_fig_6666666_304727_peg_2826 or SEED_fig_6666666_304727_peg_368 or (SEED_fig_6666666_304727_peg_2825 and SEED_fig_6666666_304727_peg_2826 and SEED_fig_6666666_304727_peg_368)

54. MALTHPabc
   ATP [cytosol] + H2O [cytosol] + Maltoheptaose [extracellular space] => ADP [cytosol] + H+ [cytosol] + Maltoheptaose [cytosol] + Phosphate [cytosol]
   Genes: SEED_fig_6666666_304727_peg_2825 and SEED_fig_6666666_304727_peg_2826 and SEED_fig_6666666_304727_peg_368

55. Maltohexaose transport via ABC system
   ATP [cytosol] + H2O [cytosol] + Maltohexaose [extracellular space] => ADP [cytosol] + H+ [cytosol] + Maltohexaose [cytosol] + Phosphate [cytosol]
   Genes: SEED_fig_6666666_304727_peg_368

56. Maltose transport via PEP:Pyr PTS
   Phosphoenolpyruvate [cytosol] + Maltose [extracellular space] => Maltose 6'-phosphate [cytosol] + Pyruvate [cytosol]
   Genes: SEED_fig_6666666_304727_peg_2636 or (SEED_fig_6666666_304727_peg_1058 and SEED_fig_6666666_304727_peg_2636)

57. Maltotriose transport via ABC system, EC 3.6.3
   ATP [cytosol] + H2O [cytosol] + Maltotriose [extracellular space] => ADP [cytosol] + H+ [cytosol] + Maltotriose [cytosol] + Phosphate [cytosol]
   Genes: SEED_fig_6666666_304727_peg_368

58. Mannobiose transport via ABC transporter
   ATP [cytosol] + H2O [cytosol] + Mannobiose (beta-1,4) [extracellular space] => ADP [cytosol] + H+ [cytosol] + Phosphate [cytosol] + Mannobiose (beta-1,4) [cytosol]
   Genes: SEED_fig_6666666_304727_peg_1354

59. D-mannose transport via PEP:Pyr PTS
   Phosphoenolpyruvate [cytosol] + D-Mannose [extracellular space] => D-Mannose 6-phosphate [cytosol] + Pyruvate [cytosol]
   Genes: SEED_fig_6666666_304727_peg_2636 or (SEED_fig_6666666_304727_peg_1058 and SEED_fig_6666666_304727_peg_2636)

60. L-methionine transport via ABC system
   ATP [cytosol] + H2O [cytosol] + L-Methionine [extracellular space] => ADP [cytosol] + H+ [cytosol] + L-Methionine [cytosol] + Phosphate [cytosol]
   Genes: SEED_fig_6666666_304727_peg_1575 or SEED_fig_6666666_304727_peg_3570 or SEED_fig_6666666_304727_peg_550

61. L methionine S oxide transport via ABC system
   ATP [cytosol] + H2O [cytosol] + L Methionine S oxide [extracellular space] => ADP [cytosol] + H+ [cytosol] + Phosphate [cytosol] + L Methionine S oxide [cytosol]
   Genes: SEED_fig_6666666_304727_peg_3570 or SEED_fig_6666666_304727_peg_550

62. L methionine R oxide transport via ABC system
   ATP [cytosol] + H2O [cytosol] + L methionine R oxide [extracellular space] => ADP [cytosol] + H+ [cytosol] + Phosphate [cytosol] + L methionine R oxide [cytosol]
   Genes: SEED_fig_6666666_304727_peg_3570 or SEED_fig_6666666_304727_peg_550

63. Magnesium transport in/out via permease (no H+)
   Magnesium [extracellular space] => Magnesium [cytosol]
   Genes: SEED_fig_6666666_304727_peg_4306

64. Manganese transport via ABC system, EC 3.6.3.35
   ATP [cytosol] + H2O [cytosol] + Mn2+ [extracellular space] => ADP [cytosol] + H+ [cytosol] + Mn2+ [cytosol] + Phosphate [cytosol]
   Genes: SEED_fig_6666666_304727_peg_2246 and SEED_fig_6666666_304727_peg_2247 and SEED_fig_6666666_304727_peg_2248 and SEED_fig_6666666_304727_peg_2249

65. Mannitol transport via PEP:Pyr PTS
   Phosphoenolpyruvate [cytosol] + D-Mannitol [extracellular space] => D-Mannitol 1-phosphate [cytosol] + Pyruvate [cytosol]
   Genes: SEED_fig_6666666_304727_peg_2636 or (SEED_fig_6666666_304727_peg_1058 and SEED_fig_6666666_304727_peg_2636)

66. Methanesulfonate transport via ABC system
   ATP [cytosol] + H2O [cytosol] + Methanesulfonate [extracellular space] => ADP [cytosol] + H+ [cytosol] + Methanesulfonate [cytosol] + Phosphate [cytosol]
   Genes: SEED_fig_6666666_304727_peg_903 and SEED_fig_6666666_304727_peg_904

67. NADH: quinone oxidoreductas, NQR-type
   4 H+ [cytosol] + Sodium [cytosol] + NADH [cytosol] + Ubiquinone-8 [cytosol] => NAD+ [cytosol] + Ubiquinol-8 [cytosol] + 3 H+ [periplasm] + Sodium [periplasm]
   Genes: SEED_fig_6666666_304727_peg_449 and SEED_fig_6666666_304727_peg_450 and SEED_fig_6666666_304727_peg_451 and SEED_fig_6666666_304727_peg_452 and SEED_fig_6666666_304727_peg_453 and SEED_fig_6666666_304727_peg_454

68. Active co2 transporter facilitator (periplasm)
   3 H+ [cytosol] + H2O [cytosol] + NADPH [cytosol] + CO2 [periplasm] + Plastoquinone [periplasm] => Bicarbonate [cytosol] + NADP+ [cytosol] + 3 H+ [periplasm] + Plastoquinol [periplasm]
   Genes: SEED_fig_6666666_304727_peg_1935 and SEED_fig_6666666_304727_peg_1936 and SEED_fig_6666666_304727_peg_3382

69. Ammonia ireversible transport (periplasm)
   H+ [periplasm] + Ammonium [periplasm] => H+ [cytosol] + Ammonium [cytosol]
   Genes: SEED_fig_6666666_304727_peg_1285

70. Nickel transport via ABC system, EC 3.6.3.24
   ATP [cytosol] + H2O [cytosol] + Nickel [extracellular space] => ADP [cytosol] + H+ [cytosol] + Nickel [cytosol] + Phosphate [cytosol]
   Genes: SEED_fig_6666666_304727_peg_1575 or SEED_fig_6666666_304727_peg_4708

71. O-antigen unit (O5) translocase
   H+ [periplasm] + Undecaprenyl diphosphate galactose-rhamnose-mannose-abequose-acetyl [cytosol] => H+ [cytosol] + Undecaprenyl diphosphate galactose-rhamnose-mannose-abequose-acetyl [periplasm]

72. O-antigen unit (O5) translocase
   Undecaprenyl diphosphate galactose-rhamnose-mannose-abequose-acetyl [periplasm] => Undecaprenyl diphosphate galactose-rhamnose-mannose-abequose-acetyl [extracellular space]

73. Octadecanoate transport via proton symport
   H+ [periplasm] + Octadecanoate (n-C18:0) [periplasm] => H+ [cytosol] + Octadecanoate (n-C18:0) [cytosol]
   Genes: SEED_fig_6666666_304727_peg_1289

74. Octadecenoate transport via proton symport
   H+ [periplasm] + Octadecenoate (n-C18:1) [periplasm] => H+ [cytosol] + Octadecenoate (n-C18:1) [cytosol]
   Genes: SEED_fig_6666666_304727_peg_1289

75. PACt2r
   H+ [extracellular space] + Phenylacetic acid [extracellular space] <=> H+ [cytosol] + Phenylacetic acid [cytosol]

76. Pdima translocase
   Phthiocerol dimycocerosate A (Mtb) [cytosol] => Phthiocerol dimycocerosate A (Mtb) [extracellular space]

77. Phosphate transport via ABC system, EC 3.6.3.27
   ATP [cytosol] + H2O [cytosol] + Phosphate [extracellular space] => ADP [cytosol] + H+ [cytosol] + 2 Phosphate [cytosol]
   Genes: SEED_fig_6666666_304727_peg_2528 or (SEED_fig_6666666_304727_peg_2528 and SEED_fig_6666666_304727_peg_4513) or (SEED_fig_6666666_304727_peg_2525 and SEED_fig_6666666_304727_peg_2526 and SEED_fig_6666666_304727_peg_2527 and SEED_fig_6666666_304727_peg_2528)

78. Phosphate transport in/out via three Na+ symporter
   3 Sodium [extracellular space] + Phosphate [extracellular space] => 3 Sodium [cytosol] + Phosphate [cytosol]
   Genes: SEED_fig_6666666_304727_peg_1235

79. L-proline transport via ABC system
   ATP [cytosol] + H2O [cytosol] + L-Proline [extracellular space] => ADP [cytosol] + H+ [cytosol] + Phosphate [cytosol] + L-Proline [cytosol]
   Genes: SEED_fig_6666666_304727_peg_2832 or SEED_fig_6666666_304727_peg_4227 or (SEED_fig_6666666_304727_peg_2832 and SEED_fig_6666666_304727_peg_3099)

80. Putrescine transport via ABC system, EC 3.6.3.31
   ATP [cytosol] + H2O [cytosol] + Putrescine [extracellular space] => ADP [cytosol] + H+ [cytosol] + Phosphate [cytosol] + Putrescine [cytosol]
   Genes: SEED_fig_6666666_304727_peg_567 or (SEED_fig_6666666_304727_peg_382 and SEED_fig_6666666_304727_peg_567) or (SEED_fig_6666666_304727_peg_3035 and SEED_fig_6666666_304727_peg_383 and SEED_fig_6666666_304727_peg_567) or (SEED_fig_6666666_304727_peg_2368 and SEED_fig_6666666_304727_peg_2370 and SEED_fig_6666666_304727_peg_2844 and SEED_fig_6666666_304727_peg_2846) or (SEED_fig_6666666_304727_peg_383 and SEED_fig_6666666_304727_peg_567 and SEED_fig_6666666_304727_peg_568 and SEED_fig_6666666_304727_peg_570)

81. Agmatine/putrescine antiporter (periplasm)
   Putrescine [cytosol] + Agmatine [periplasm] <=> Agmatine [cytosol] + Putrescine [periplasm]
   Genes: SEED_fig_6666666_304727_peg_4358

82. L-rhamnose transport (ATP-dependent)
   ATP [cytosol] + H2O [cytosol] + L-Rhamnose [extracellular space] => ADP [cytosol] + H+ [cytosol] + Phosphate [cytosol] + L-Rhamnose [cytosol]
   Genes: SEED_fig_6666666_304727_peg_1769 and SEED_fig_6666666_304727_peg_3469 and SEED_fig_6666666_304727_peg_3470 and SEED_fig_6666666_304727_peg_3471 and SEED_fig_6666666_304727_peg_4809

83. Salicin transport via PEP:Pyr PTS
   Phosphoenolpyruvate [cytosol] + Salicin [extracellular space] => Pyruvate [cytosol] + Salicin 6-phosphate [cytosol]
   Genes: SEED_fig_6666666_304727_peg_1058 and SEED_fig_6666666_304727_peg_2636

84. L-serine transport via ABC system (periplasm)
   ATP [cytosol] + H2O [cytosol] + L-Serine [periplasm] => ADP [cytosol] + H+ [cytosol] + Phosphate [cytosol] + L-Serine [cytosol]
   Genes: SEED_fig_6666666_304727_peg_2511 and SEED_fig_6666666_304727_peg_2512 and SEED_fig_6666666_304727_peg_2513 and SEED_fig_6666666_304727_peg_2514 and SEED_fig_6666666_304727_peg_2515

85. Sulfate transport in via proton symport
   H+ [extracellular space] + Sulfate [extracellular space] => H+ [cytosol] + Sulfate [cytosol]
   Genes: SEED_fig_6666666_304727_peg_2533 or SEED_fig_6666666_304727_peg_2645

86. Spermidine transport via ABC system, EC 3.6.3.31
   ATP [cytosol] + H2O [cytosol] + Spermidine [extracellular space] => ADP [cytosol] + H+ [cytosol] + Phosphate [cytosol] + Spermidine [cytosol]
   Genes: SEED_fig_6666666_304727_peg_567 or (SEED_fig_6666666_304727_peg_382 and SEED_fig_6666666_304727_peg_567) or (SEED_fig_6666666_304727_peg_3035 and SEED_fig_6666666_304727_peg_383 and SEED_fig_6666666_304727_peg_567) or (SEED_fig_6666666_304727_peg_383 and SEED_fig_6666666_304727_peg_567 and SEED_fig_6666666_304727_peg_568 and SEED_fig_6666666_304727_peg_570)

87. Sulfur diffusion
   Sulfur [extracellular space] <=> Sulfur [cytosol]
   Genes: none (spontaneous)

88. Sucrose transport via PEP:Pyr PTS
   Phosphoenolpyruvate [cytosol] + Sucrose [extracellular space] => Pyruvate [cytosol] + Sucrose 6-phosphate [cytosol]
   Genes: SEED_fig_6666666_304727_peg_2636 or (SEED_fig_6666666_304727_peg_1058 and SEED_fig_6666666_304727_peg_2636)

89. Sucrose ABC transporter (periplasm)
   ATP [cytosol] + H2O [cytosol] + Sucrose [periplasm] => ADP [cytosol] + H+ [cytosol] + Phosphate [cytosol] + Sucrose [cytosol]
   Genes: SEED_fig_6666666_304727_peg_2065

90. Sulfate transport via ABC system, EC 3.6.3.25
   ATP [cytosol] + H2O [cytosol] + Sulfate [extracellular space] => ADP [cytosol] + H+ [cytosol] + Phosphate [cytosol] + Sulfate [cytosol]
   Genes: SEED_fig_6666666_304727_peg_2533 or SEED_fig_6666666_304727_peg_3739

91. Taurine transport via ABC system, EC 3.6.3.36
   ATP [cytosol] + H2O [cytosol] + Taurine [extracellular space] => ADP [cytosol] + H+ [cytosol] + Phosphate [cytosol] + Taurine [cytosol]
   Genes: (SEED_fig_6666666_304727_peg_903 and SEED_fig_6666666_304727_peg_904) or (SEED_fig_6666666_304727_peg_952 and SEED_fig_6666666_304727_peg_953 and SEED_fig_6666666_304727_peg_954)

92. Thiamine transport via ABC system
   ATP [cytosol] + H2O [cytosol] + Thiamin [extracellular space] => ADP [cytosol] + H+ [cytosol] + Phosphate [cytosol] + Thiamin [cytosol]
   Genes: SEED_fig_6666666_304727_peg_896 and SEED_fig_6666666_304727_peg_897 and SEED_fig_6666666_304727_peg_898

93. Trehalose  transport via ABC system
   ATP [cytosol] + H2O [cytosol] + Trehalose [extracellular space] => ADP [cytosol] + H+ [cytosol] + Phosphate [cytosol] + Trehalose [cytosol]
   Genes: SEED_fig_6666666_304727_peg_2825 and SEED_fig_6666666_304727_peg_2826 and SEED_fig_6666666_304727_peg_368

94. Trehalose transport via PEP:Pyr PTS, EC 2.7.1.69
   Phosphoenolpyruvate [cytosol] + Trehalose [extracellular space] => Pyruvate [cytosol] + Alpha,alpha'-Trehalose 6-phosphate [cytosol]
   Genes: SEED_fig_6666666_304727_peg_2636 or (SEED_fig_6666666_304727_peg_1058 and SEED_fig_6666666_304727_peg_2636)

95. Thiosulfate transport via ABC system, EC 3.6.3.25
   ATP [cytosol] + H2O [cytosol] + Thiosulfate [extracellular space] => ADP [cytosol] + H+ [cytosol] + Phosphate [cytosol] + Thiosulfate [cytosol]
   Genes: SEED_fig_6666666_304727_peg_2533 or SEED_fig_6666666_304727_peg_3739

96. L-valine transport via ABC system
   ATP [cytosol] + H2O [cytosol] + L-Valine [extracellular space] => ADP [cytosol] + H+ [cytosol] + Phosphate [cytosol] + L-Valine [cytosol]
   Genes: (SEED_fig_6666666_304727_peg_1650 and SEED_fig_6666666_304727_peg_1653 and SEED_fig_6666666_304727_peg_2227 and SEED_fig_6666666_304727_peg_325) or (SEED_fig_6666666_304727_peg_1652 and SEED_fig_6666666_304727_peg_2513 and SEED_fig_6666666_304727_peg_2544 and SEED_fig_6666666_304727_peg_324)

97. Xanthine transport in via proton symport
   H+ [extracellular space] + Xanthine [extracellular space] => H+ [cytosol] + Xanthine [cytosol]
   Genes: SEED_fig_6666666_304727_peg_2785

98. D-xylose transport via ABC system
   ATP [cytosol] + H2O [cytosol] + D-Xylose [extracellular space] => ADP [cytosol] + H+ [cytosol] + Phosphate [cytosol] + D-Xylose [cytosol]
   Genes: SEED_fig_6666666_304727_peg_180 or SEED_fig_6666666_304727_peg_3616 or (SEED_fig_6666666_304727_peg_2825 and SEED_fig_6666666_304727_peg_2826 and SEED_fig_6666666_304727_peg_368) or (SEED_fig_6666666_304727_peg_1769 and SEED_fig_6666666_304727_peg_3469 and SEED_fig_6666666_304727_peg_3470 and SEED_fig_6666666_304727_peg_3471 and SEED_fig_6666666_304727_peg_4809)

99. Acetoin transport via ABC system
   ATP [cytosol] + H2O [cytosol] + R Acetoin [extracellular space] => ADP [cytosol] + H+ [cytosol] + Phosphate [cytosol] + R Acetoin [cytosol]
   Genes: SEED_fig_6666666_304727_peg_3088 and SEED_fig_6666666_304727_peg_3570

100. Acetoin efflux  via ABC system
   ATP [cytosol] + H2O [cytosol] + R Acetoin [cytosol] => ADP [cytosol] + H+ [cytosol] + Phosphate [cytosol] + R Acetoin [extracellular space]
   Genes: SEED_fig_6666666_304727_peg_3088 and SEED_fig_6666666_304727_peg_3570

101. D-ribose transport via ABC system, EC 3.6.3.17
   ATP [cytosol] + H2O [cytosol] + D-Ribose [extracellular space] => ADP [cytosol] + H+ [cytosol] + Phosphate [cytosol] + D-Ribose [cytosol]
   Genes: SEED_fig_6666666_304727_peg_178 or SEED_fig_6666666_304727_peg_180 or SEED_fig_6666666_304727_peg_3616 or (SEED_fig_6666666_304727_peg_2825 and SEED_fig_6666666_304727_peg_2826 and SEED_fig_6666666_304727_peg_368)

102. D ribose transport out via ABC system
   ATP [cytosol] + H2O [cytosol] + D-Ribose [cytosol] => ADP [cytosol] + H+ [cytosol] + Phosphate [cytosol] + D-Ribose [extracellular space]
   Genes: SEED_fig_6666666_304727_peg_3616

Subsystem: Transport